Pentose phosphate pathway in Saccharomyces cerevisiae S288C
Subsystem of ecYeastGEM_Std (SysBioChalmers/workshops), a genome-scale metabolic model of Saccharomyces cerevisiae S288C. It holds 66 reactions and 25 genes.

1. deoxyribokinase (No1) (r_0332No1)
   2-deoxy-D-ribose + ATP + 2.7233e-05 prot_P25332 => 2-deoxy-D-ribose 5-phosphate + ADP + H+  (cytoplasm)
   Genes: RBK1

2. ribokinase (No1) (r_0969No1)
   ATP + D-ribose + 2.572e-05 prot_P25332 => ADP + H+ + ribose-5-phosphate  (cytoplasm)
   Genes: RBK1

3. phosphoribosylpyrophosphate synthetase (arm) (arm_r_0916)
   ATP + ribose-5-phosphate => pmet_r_0916  (cytoplasm)
   Genes: (PRS1 and PRS2) or (PRS1 and PRS3) or (PRS1 and PRS4) or (PRS2 and PRS5) or (PRS4 and PRS5)

4. phosphoribosylpyrophosphate synthetase (No1) (r_0916No1)
   pmet_r_0916 + 0.00042088 prot_P32895 + 0.00042088 prot_P38620 => AMP + H+ + PRPP  (cytoplasm)
   Genes: PRS1 and PRS2

5. phosphoribosylpyrophosphate synthetase (No2) (r_0916No2)
   pmet_r_0916 + 0.00042088 prot_P32895 + 0.00042088 prot_P38689 => AMP + H+ + PRPP  (cytoplasm)
   Genes: PRS1 and PRS3

6. phosphoribosylpyrophosphate synthetase (No3) (r_0916No3)
   pmet_r_0916 + 0.00042088 prot_P32895 + 0.00042088 prot_P38063 => AMP + H+ + PRPP  (cytoplasm)
   Genes: PRS1 and PRS4

7. phosphoribosylpyrophosphate synthetase (No4) (r_0916No4)
   pmet_r_0916 + 0.00042088 prot_P38620 + 0.00042088 prot_Q12265 => AMP + H+ + PRPP  (cytoplasm)
   Genes: PRS2 and PRS5

8. phosphoribosylpyrophosphate synthetase (No5) (r_0916No5)
   pmet_r_0916 + 0.00042088 prot_P38063 + 0.00042088 prot_Q12265 => AMP + H+ + PRPP  (cytoplasm)
   Genes: PRS4 and PRS5

9. transketolase 1 (arm) (arm_r_1049)
   D-xylulose 5-phosphate + ribose-5-phosphate => pmet_r_1049  (cytoplasm)
   Genes: TKL2 or TKL1

10. transketolase 1 (No1) (r_1049No1)
   pmet_r_1049 + 4.0258e-06 prot_P33315 => glyceraldehyde 3-phosphate + sedoheptulose 7-phosphate  (cytoplasm)
   Genes: TKL2

11. transaldolase (arm) (arm_r_1048)
   glyceraldehyde 3-phosphate + sedoheptulose 7-phosphate => pmet_r_1048  (cytoplasm)
   Genes: NQM1 or TAL1

12. transaldolase (No1) (r_1048No1)
   pmet_r_1048 + 2.1368e-05 prot_P53228 => D-erythrose 4-phosphate + D-fructose 6-phosphate  (cytoplasm)
   Genes: NQM1

13. transketolase 2 (arm) (arm_r_1050)
   D-erythrose 4-phosphate + D-xylulose 5-phosphate => pmet_r_1050  (cytoplasm)
   Genes: TKL2 or TKL1

14. transketolase 2 (No1) (r_1050No1)
   4.0258e-06 prot_P33315 + pmet_r_1050 => D-fructose 6-phosphate + glyceraldehyde 3-phosphate  (cytoplasm)
   Genes: TKL2

15. phosphofructokinase (arm) (arm_r_0886)
   ATP + D-fructose 6-phosphate => pmet_r_0886  (cytoplasm)
   Genes: PFK2 or (PFK1 and PFK2)

16. phosphofructokinase (No1) (r_0886No1)
   pmet_r_0886 + 7.7809e-07 prot_P16862 => ADP + D-fructose 1,6-bisphosphate + H+  (cytoplasm)
   Genes: PFK2

17. fructose-bisphosphatase (No1) (r_0449No1)
   D-fructose 1,6-bisphosphate + H2O + 3.9853e-06 prot_P09201 => D-fructose 6-phosphate + phosphate  (cytoplasm)
   Genes: FBP1

18. glucose-6-phosphate isomerase (reversible) (No1) (r_0467_REVNo1)
   D-fructose 6-phosphate + 4.0552e-07 prot_P12709 => D-glucose 6-phosphate  (cytoplasm)
   Genes: PGI1

19. glucose 6-phosphate dehydrogenase (No1) (r_0466No1)
   D-glucose 6-phosphate + NADP(+) + 4.3897e-07 prot_P11412 => 6-O-phosphono-D-glucono-1,5-lactone + H+ + NADPH  (cytoplasm)
   Genes: ZWF1

20. 6-phosphogluconolactonase (arm) (arm_r_0091)
   6-O-phosphono-D-glucono-1,5-lactone + H2O => pmet_r_0091  (cytoplasm)
   Genes: SOL4 or SOL3

21. 6-phosphogluconolactonase (No1) (r_0091No1)
   pmet_r_0091 + 2.7778e-05 prot_P53315 => 6-phospho-D-gluconate + H+  (cytoplasm)
   Genes: SOL4

22. phosphogluconate dehydrogenase (arm) (arm_r_0889)
   6-phospho-D-gluconate + NADP(+) => pmet_r_0889  (cytoplasm)
   Genes: GND2 or GND1

23. phosphogluconate dehydrogenase (No1) (r_0889No1)
   pmet_r_0889 + 7.6313e-06 prot_P53319 => carbon dioxide + D-ribulose 5-phosphate + NADPH  (cytoplasm)
   Genes: GND2

24. ribose-5-phosphate isomerase (No1) (r_0982No1)
   D-ribulose 5-phosphate + 2.8935e-05 prot_Q12189 => ribose-5-phosphate  (cytoplasm)
   Genes: RKI1

25. phosphopentomutase (reversible) (arm) (arm_r_0907_REV)
   ribose-5-phosphate => pmet_r_0907_REV  (cytoplasm)
   Genes: PGM1 or PGM2 or PRM15

26. phosphopentomutase (reversible) (No1) (r_0907_REVNo1)
   1.292e-06 prot_P33401 + pmet_r_0907_REV => alpha-D-ribose 1-phosphate(2-)  (cytoplasm)
   Genes: PGM1

27. phosphopentomutase (arm) (arm_r_0907)
   alpha-D-ribose 1-phosphate(2-) => pmet_r_0907  (cytoplasm)
   Genes: PGM1 or PGM2 or PRM15

28. phosphopentomutase (No1) (r_0907No1)
   1.292e-06 prot_P33401 + pmet_r_0907 => ribose-5-phosphate  (cytoplasm)
   Genes: PGM1

29. ribose-5-phosphate isomerase (reversible) (No1) (r_0982_REVNo1)
   ribose-5-phosphate + 2.8935e-05 prot_Q12189 => D-ribulose 5-phosphate  (cytoplasm)
   Genes: RKI1

30. ribulose 5-phosphate 3-epimerase (No1) (r_0984No1)
   D-ribulose 5-phosphate + 2.4474e-06 prot_P46969 => D-xylulose 5-phosphate  (cytoplasm)
   Genes: RPE1

31. ribulose 5-phosphate 3-epimerase (reversible) (No1) (r_0984_REVNo1)
   D-xylulose 5-phosphate + 2.4474e-06 prot_P46969 => D-ribulose 5-phosphate  (cytoplasm)
   Genes: RPE1

32. phosphopentomutase (No2) (r_0907No2)
   1.292e-06 prot_P37012 + pmet_r_0907 => ribose-5-phosphate  (cytoplasm)
   Genes: PGM2

33. phosphopentomutase (No3) (r_0907No3)
   pmet_r_0907 + 1.6057e-06 prot_Q03262 => ribose-5-phosphate  (cytoplasm)
   Genes: PRM15

34. phosphopentomutase (reversible) (No2) (r_0907_REVNo2)
   1.292e-06 prot_P37012 + pmet_r_0907_REV => alpha-D-ribose 1-phosphate(2-)  (cytoplasm)
   Genes: PGM2

35. phosphopentomutase (reversible) (No3) (r_0907_REVNo3)
   1.6057e-06 prot_Q03262 + pmet_r_0907_REV => alpha-D-ribose 1-phosphate(2-)  (cytoplasm)
   Genes: PRM15

36. phosphogluconate dehydrogenase (No2) (r_0889No2)
   pmet_r_0889 + 7.6313e-06 prot_P38720 => carbon dioxide + D-ribulose 5-phosphate + NADPH  (cytoplasm)
   Genes: GND1

37. 6-phosphogluconolactonase (No2) (r_0091No2)
   pmet_r_0091 + 2.7778e-05 prot_P38858 => 6-phospho-D-gluconate + H+  (cytoplasm)
   Genes: SOL3

38. glucose-6-phosphate isomerase (No1) (r_0467No1)
   D-glucose 6-phosphate + 4.0552e-07 prot_P12709 => D-fructose 6-phosphate  (cytoplasm)
   Genes: PGI1

39. transaldolase (reversible) (arm) (arm_r_1048_REV)
   D-erythrose 4-phosphate + D-fructose 6-phosphate => pmet_r_1048_REV  (cytoplasm)
   Genes: NQM1 or TAL1

40. transaldolase (reversible) (No1) (r_1048_REVNo1)
   1.213e-05 prot_P53228 + pmet_r_1048_REV => glyceraldehyde 3-phosphate + sedoheptulose 7-phosphate  (cytoplasm)
   Genes: NQM1

41. fructose-bisphosphate aldolase (reversible) (No1) (r_0450_REVNo1)
   dihydroxyacetone phosphate + glyceraldehyde 3-phosphate + 8.547e-06 prot_P14540 => D-fructose 1,6-bisphosphate  (cytoplasm)
   Genes: FBA1

42. fructose-bisphosphate aldolase (No1) (r_0450No1)
   D-fructose 1,6-bisphosphate + 8.547e-06 prot_P14540 => dihydroxyacetone phosphate + glyceraldehyde 3-phosphate  (cytoplasm)
   Genes: FBA1

43. D-fructose 1-phosphate D-glyceraldehyde-3-phosphate-lyase (reversible) (No1) (r_0322_REV)
   D-glyceraldehyde + dihydroxyacetone phosphate => D-fructose 1-phosphate  (cytoplasm)
   Genes: FBA1

44. D-fructose 1-phosphate D-glyceraldehyde-3-phosphate-lyase (No1) (r_0322)
   D-fructose 1-phosphate => D-glyceraldehyde + dihydroxyacetone phosphate  (cytoplasm)
   Genes: FBA1

45. sedoheptulose 1,7-bisphosphate D-glyceraldehyde-3-phosphate-lyase (reversible) (No1) (r_0990_REV)
   D-erythrose 4-phosphate + dihydroxyacetone phosphate => sedoheptulose 1,7-bisphosphate  (cytoplasm)
   Genes: FBA1

46. sedoheptulose 1,7-bisphosphate D-glyceraldehyde-3-phosphate-lyase (No1) (r_0990)
   sedoheptulose 1,7-bisphosphate => D-erythrose 4-phosphate + dihydroxyacetone phosphate  (cytoplasm)
   Genes: FBA1

47. transketolase 1 (reversible) (arm) (arm_r_1049_REV)
   glyceraldehyde 3-phosphate + sedoheptulose 7-phosphate => pmet_r_1049_REV  (cytoplasm)
   Genes: TKL2 or TKL1

48. transketolase 1 (reversible) (No1) (r_1049_REVNo1)
   4.0258e-06 prot_P33315 + pmet_r_1049_REV => D-xylulose 5-phosphate + ribose-5-phosphate  (cytoplasm)
   Genes: TKL2

49. transketolase 1 (reversible) (No2) (r_1049_REVNo2)
   4.0258e-06 prot_P23254 + pmet_r_1049_REV => D-xylulose 5-phosphate + ribose-5-phosphate  (cytoplasm)
   Genes: TKL1

50. transketolase 2 (reversible) (arm) (arm_r_1050_REV)
   D-fructose 6-phosphate + glyceraldehyde 3-phosphate => pmet_r_1050_REV  (cytoplasm)
   Genes: TKL2 or TKL1

51. transketolase 2 (reversible) (No1) (r_1050_REVNo1)
   4.0258e-06 prot_P33315 + pmet_r_1050_REV => D-erythrose 4-phosphate + D-xylulose 5-phosphate  (cytoplasm)
   Genes: TKL2

52. transketolase 2 (reversible) (No2) (r_1050_REVNo2)
   4.0258e-06 prot_P23254 + pmet_r_1050_REV => D-erythrose 4-phosphate + D-xylulose 5-phosphate  (cytoplasm)
   Genes: TKL1

53. phosphofructokinase (s7p) (arm) (arm_r_0887)
   ATP + sedoheptulose 7-phosphate => pmet_r_0887  (cytoplasm)
   Genes: PFK2 or (PFK1 and PFK2)

54. phosphofructokinase (s7p) (No1) (r_0887No1)
   7.7809e-07 prot_P16862 + pmet_r_0887 => ADP + H+ + sedoheptulose 1,7-bisphosphate  (cytoplasm)
   Genes: PFK2

55. phosphofructokinase (s7p) (No2) (r_0887No2)
   4.3268e-07 prot_P16862 + 4.3268e-07 prot_P16861 + pmet_r_0887 => ADP + H+ + sedoheptulose 1,7-bisphosphate  (cytoplasm)
   Genes: PFK1 and PFK2

56. transaldolase (reversible) (No2) (r_1048_REVNo2)
   3.7037e-06 prot_P15019 + pmet_r_1048_REV => glyceraldehyde 3-phosphate + sedoheptulose 7-phosphate  (cytoplasm)
   Genes: TAL1

57. phosphoglucomutase (arm) (arm_r_0888)
   D-glucose 6-phosphate => pmet_r_0888  (cytoplasm)
   Genes: PGM2 or PGM1

58. phosphoglucomutase (No1) (r_0888No1)
   pmet_r_0888 + 1.292e-06 prot_P37012 => D-glucose 1-phosphate  (cytoplasm)
   Genes: PGM2

59. phosphoglucomutase (reversible) (arm) (arm_r_0888_REV)
   D-glucose 1-phosphate => pmet_r_0888_REV  (cytoplasm)
   Genes: PGM2 or PGM1

60. phosphoglucomutase (reversible) (No1) (r_0888_REVNo1)
   1.292e-06 prot_P37012 + pmet_r_0888_REV => D-glucose 6-phosphate  (cytoplasm)
   Genes: PGM2

61. phosphoglucomutase (reversible) (No2) (r_0888_REVNo2)
   1.292e-06 prot_P33401 + pmet_r_0888_REV => D-glucose 6-phosphate  (cytoplasm)
   Genes: PGM1

62. phosphoglucomutase (No2) (r_0888No2)
   pmet_r_0888 + 1.292e-06 prot_P33401 => D-glucose 1-phosphate  (cytoplasm)
   Genes: PGM1

63. phosphofructokinase (No2) (r_0886No2)
   pmet_r_0886 + 4.3268e-07 prot_P16862 + 4.3268e-07 prot_P16861 => ADP + D-fructose 1,6-bisphosphate + H+  (cytoplasm)
   Genes: PFK1 and PFK2

64. transketolase 2 (No2) (r_1050No2)
   4.0258e-06 prot_P23254 + pmet_r_1050 => D-fructose 6-phosphate + glyceraldehyde 3-phosphate  (cytoplasm)
   Genes: TKL1

65. transaldolase (No2) (r_1048No2)
   pmet_r_1048 + 7.8027e-06 prot_P15019 => D-erythrose 4-phosphate + D-fructose 6-phosphate  (cytoplasm)
   Genes: TAL1

66. transketolase 1 (No2) (r_1049No2)
   pmet_r_1049 + 4.0258e-06 prot_P23254 => glyceraldehyde 3-phosphate + sedoheptulose 7-phosphate  (cytoplasm)
   Genes: TKL1